Cardiolipin Biosynthesis CL(14:0/14:0/i-15:0/17:0) (SMP0199218)

Organism: Homo sapiens
Category: Metabolite Pathway / Metabolic

Description
Cardiolipin (CL) is an important component of the inner mitochondrial membrane where it constitutes about 20% of the total lipid composition. It is essential for the optimal function of numerous enzymes that are involved in mitochondrial energy metabolism (Wikipedia). Cardiolipin biosynthesis occurs mainly in the mitochondria, but there also exists an alternative synthesis route for CDP-diacylglycerol that takes place in the endoplasmic reticulum. This second route may supplement this pathway. All membrane-localized enzymes are coloured dark green in the image. First, dihydroxyacetone phosphate (or glycerone phosphate) from glycolysis is used by the cytosolic enzyme glycerol-3-phosphate dehydrogenase [NAD(+)] to synthesize sn-glycerol 3-phosphate. Second, the mitochondrial outer membrane enzyme glycerol-3-phosphate acyltransferase esterifies an acyl-group to the sn-1 position of sn-glycerol 3-phosphate to form 1-acyl-sn-glycerol 3-phosphate (lysophosphatidic acid or LPA). Third, the enzyme 1-acyl-sn-glycerol-3-phosphate acyltransferase converts LPA into phosphatidic acid (PA or 1,2-diacyl-sn-glycerol 3-phosphate) by esterifying an acyl-group to the sn-2 position of the glycerol backbone. PA is then transferred to the inner mitochondrial membrane to continue cardiolipin synthesis. Fourth, magnesium-dependent phosphatidate cytidylyltransferase catalyzes the conversion of PA into CDP-diacylglycerol. Fifth, CDP-diacylglycerol--glycerol-3-phosphate 3-phosphatidyltransferase synthesizes phosphatidylglycerophosphate (PGP). Sixth, phosphatidylglycerophosphatase and protein-tyrosine phosphatase dephosphorylates PGP to form phosphatidylglycerol (PG). Last, cardiolipin synthase catalyzes the synthesis of cardiolipin by transferring a phosphatidyl group from a second CDP-diacylglycerol to PG. It requires a divalent metal cation cofactor.

Proteins
Glycerol-3-phosphate dehydrogenase [NAD(+)], cytoplasmic (GPD1, P21695); 1-Acyl-sn-glycerol-3-phosphate acyltransferase epsilon (AGPAT5, Q9NUQ2); Phosphatidate cytidylyltransferase 2 (CDS2, O95674); CDP-diacylglycerol--glycerol-3-phosphate 3-phosphatidyltransferase, mitochondrial (PGS1, Q32NB8); Phosphatidylglycerophosphatase and protein-tyrosine phosphatase 1 (PTPMT1, Q8WUK0); Cardiolipin synthase (CRLS1, Q9UJA2); Glycerol-3-phosphate acyltransferase

Genes in the diagram
GPAM

Metabolites
CDP-DG(14:0/14:0); Coenzyme A; Cytidine monophosphate; Cytidine triphosphate; Dihydroxyacetone phosphate; Glycerol 3-phosphate; Hydrogen Ion; LysoPA(14:0/0:0); NAD; NADH; PA(14:0/14:0); PG(16:0/16:0); PGP(14:0/14:0); Phosphate; Pyrophosphate; Tetradecanoyl-CoA ; Water

Reactions among these elements
1. Dihydroxyacetone phosphate + NADH => Glycerol 3-phosphate + NAD; catalyst: Glycerol-3-phosphate dehydrogenase [NAD(+)], cytoplasmic (GPD1)
2. CDP-DG(14:0/14:0) + Glycerol 3-phosphate => PGP(14:0/14:0) + Cytidine monophosphate; catalyst: CDP-diacylglycerol--glycerol-3-phosphate 3-phosphatidyltransferase, mitochondrial
3. Tetradecanoyl-CoA  + Glycerol 3-phosphate => Coenzyme A + LysoPA(14:0/0:0); catalyst: Glycerol-3-phosphate acyltransferase (GPAM), glycerol-3-phosphate acyltransferase
4. LysoPA(14:0/0:0) + Tetradecanoyl-CoA  => Coenzyme A + PA(14:0/14:0); catalyst: 1-Acyl-sn-glycerol-3-phosphate acyltransferase epsilon

References
PMID 16678169, PMID 21173190, PMID 22409430, PMID 18238778, PMID 16460752, PMID 24549054, PMID 7772607, PMID 14702039, PMID 17974005